Transport in an organism or community that the file does not name
Subsystem of NP_bin_56_pep (JianfengLiu1/Biohydrogen_GEMs_iMeta), a genome-scale metabolic model of an organism or community that the file does not name. It holds 72 reactions and 30 genes.
The model file names no subsystems; reactions are grouped by the subsystem or pathway that their identifiers have in BiGG, VMH, KEGG or MetaCyc, so a group may be only a fragment of its pathway.

- 2-Phosphoglycolate [extracellular space] + H+ [extracellular space] <=> 2-Phosphoglycolate [cytosol] + H+ [cytosol]. 2 Phosphoglycolate transport inout via proton symport, no gene assigned.
- Guanosine 3 phosphate [extracellular space] + H+ [extracellular space] => Guanosine 3 phosphate [cytosol] + H+ [cytosol]. Guanosine 3  phsophate transport inout via proton symport, no gene assigned.
- 4-Hydroxy-benzyl alcohol [extracellular space] <=> 4-Hydroxy-benzyl alcohol [cytosol]. MNXR68734, no gene assigned.
- 4-Hydroxy-L-threonine [extracellular space] <=> 4-Hydroxy-L-threonine [periplasm]. 4-hydroxy-L-threonine transport, no gene assigned.
- Ala-Gln [extracellular space] + ATP [cytosol] + H2O [cytosol] => ADP [cytosol] + Ala-Gln [cytosol] + H+ [cytosol] + Phosphate [cytosol]. Dipeptide transport via ABC system ala-gln, no gene assigned.
- L-alanylglycine [extracellular space] + ATP [cytosol] + H2O [cytosol] => ADP [cytosol] + L-alanylglycine [cytosol] + H+ [cytosol] + Phosphate [cytosol]. Dipeptide transport via ABC system ala-gly, no gene assigned.
- Ala-His [extracellular space] + ATP [cytosol] + H2O [cytosol] => ADP [cytosol] + Ala-His [cytosol] + H+ [cytosol] + Phosphate [cytosol]. Dipeptide transport via ABC system ala-his, no gene assigned.
- Ala-Leu [extracellular space] + ATP [cytosol] + H2O [cytosol] => ADP [cytosol] + Ala-Leu [cytosol] + H+ [cytosol] + Phosphate [cytosol]. Dipeptide transport via ABC system ala-leu, no gene assigned.
- Ala-L-Thr-L [extracellular space] + ATP [cytosol] + H2O [cytosol] => ADP [cytosol] + Ala-L-Thr-L [cytosol] + H+ [cytosol] + Phosphate [cytosol]. Dipeptide transport via ABC system ala-thr, no gene assigned.
- L-Arabinose [extracellular space] + ATP [cytosol] + H2O [cytosol] => ADP [cytosol] + L-Arabinose [cytosol] + H+ [cytosol] + Phosphate [cytosol]. L-arabinose transport via ABC system (EC 3.6.3.17), encoded by NP_bin_56_GM001100.
- ATP [cytosol] + Co2+ [extracellular space] + H2O [cytosol] => ADP [cytosol] + Co2+ [cytosol] + H+ [cytosol] + Phosphate [cytosol]. Cobalt transport via ABC system, no gene assigned.
- Cys Gly [extracellular space] + H+ [extracellular space] => Cys Gly [cytosol] + H+ [cytosol]. Cys Gly transport in via symport, no gene assigned.
- Chloride [extracellular space] <=> Chloride [cytosol]. Major Facilitator(MFS) TCDB:2.A.1.14.6, encoded by NP_bin_56_GM001183.
- Dihydroxyacetone [extracellular space] <=> Dihydroxyacetone [cytosol]. Dihydroxyacetone transport via facilitated diffusion, no gene assigned.
- Ala L asp L [extracellular space] + ATP [cytosol] + H2O [cytosol] => ADP [cytosol] + Ala L asp L [cytosol] + H+ [cytosol] + Phosphate [cytosol]. Dipeptide transport via ABC system  ala asp, no gene assigned.
- ATP [cytosol] + Gly glu L [extracellular space] + H2O [cytosol] => ADP [cytosol] + Gly glu L [cytosol] + H+ [cytosol] + Phosphate [cytosol]. Dipeptide transport via ABC system  gly glu, no gene assigned.
- ATP [cytosol] + H2O [cytosol] + Met L ala L C8H16N2O3S [extracellular space] => ADP [cytosol] + H+ [cytosol] + Met L ala L C8H16N2O3S [cytosol] + Phosphate [cytosol]. Dipeptide transport via ABC system  met ala, no gene assigned.
- ATP [cytosol] + Gly asp L [extracellular space] + H2O [cytosol] => ADP [cytosol] + Gly asp L [cytosol] + H+ [cytosol] + Phosphate [cytosol]. Dipeptide transport via ABC system  gly asp, no gene assigned.
- ATP [cytosol] + Gly pro L C7H12N2O3 [extracellular space] + H2O [cytosol] => ADP [cytosol] + Gly pro L C7H12N2O3 [cytosol] + H+ [cytosol] + Phosphate [cytosol]. Dipeptide transport via ABC system  gly pro L, no gene assigned.
- Ala L glu L [extracellular space] + ATP [cytosol] + H2O [cytosol] => ADP [cytosol] + Ala L glu L [cytosol] + H+ [cytosol] + Phosphate [cytosol]. Dipeptide transport via ABC system  ala glu, no gene assigned.
- ATP [cytosol] + Gly asn L [extracellular space] + H2O [cytosol] => ADP [cytosol] + Gly asn L [cytosol] + H+ [cytosol] + Phosphate [cytosol]. Dipeptide transport via ABC system  gly asn, no gene assigned.
- ATP [cytosol] + Fe2+ [extracellular space] + H2O [cytosol] => ADP [cytosol] + Fe2+ [cytosol] + H+ [cytosol] + Phosphate [cytosol]. Iron (II) transport via ABC system, encoded by NP_bin_56_GM001794.
- ATP [cytosol] + Iron (Fe3+) [extracellular space] + H2O [cytosol] => ADP [cytosol] + Iron (Fe3+) [cytosol] + H+ [cytosol] + Phosphate [cytosol]. Iron (III) transport via ABC system (EC 3.6.3.30), encoded by NP_bin_56_GM001336.
- Iron (Fe3+) [extracellular space] <=> Iron (Fe3+) [cytosol]. FEexchange, no gene assigned.
- ATP [cytosol] + D-Glucose [extracellular space] + H2O [cytosol] => ADP [cytosol] + D-Glucose [cytosol] + H+ [cytosol] + Phosphate [cytosol]. D-glucose transport via ABC system (EC 3.6.3.17), encoded by NP_bin_56_GM000077 or (NP_bin_56_GM001147 and NP_bin_56_GM001855) or (NP_bin_56_GM000053 and NP_bin_56_GM000995 and NP_bin_56_GM001148).
- ATP [cytosol] + L-Glutamine [extracellular space] + H2O [cytosol] => ADP [cytosol] + L-Glutamine [cytosol] + H+ [cytosol] + Phosphate [cytosol]. L-glutamine transport via ABC system (EC 3.6.3.21), encoded by NP_bin_56_GM000241.
- Glycerol 3-phosphate [extracellular space] + H+ [extracellular space] => Glycerol 3-phosphate [cytosol] + H+ [cytosol]. Glycerol 3 phosphate transport in via proton symport, encoded by NP_bin_56_GM001294.
- Glycerol 3-phosphate [extracellular space] + Phosphate [cytosol] => Glycerol 3-phosphate [cytosol] + Phosphate [extracellular space]. Glycerol-3-phosphate : phosphate antiporter, encoded by NP_bin_56_GM001294.
- ATP [cytosol] + Gly-Cys [extracellular space] + H2O [cytosol] => ADP [cytosol] + Gly-Cys [cytosol] + Phosphate [cytosol]. Gly-Cys ABC transporters, no gene assigned.
- ATP [cytosol] + Gly-Gln [extracellular space] + H2O [cytosol] => ADP [cytosol] + Gly-Gln [cytosol] + H+ [cytosol] + Phosphate [cytosol]. Dipeptide transport via ABC system gly-gln, no gene assigned.
- ATP [cytosol] + Glycine-glycine-glutamine tripeptide [extracellular space] + H2O [cytosol] => ADP [cytosol] + Glycine-glycine-glutamine tripeptide [cytosol] + H+ [cytosol] + Phosphate [cytosol]. Tripeptide transport, no gene assigned.
- ATP [cytosol] + Gly-Leu [extracellular space] + H2O [cytosol] => ADP [cytosol] + Gly-Leu [cytosol] + Phosphate [cytosol]. Gly-Leu ABC transporters, no gene assigned.
- ATP [cytosol] + Gly-Met [extracellular space] + H2O [cytosol] => ADP [cytosol] + Gly-Met [cytosol] + H+ [cytosol] + Phosphate [cytosol]. Dipeptide transport via ABC system gly-met, no gene assigned.
- ATP [cytosol] + Gly-Phe [extracellular space] + H2O [cytosol] => ADP [cytosol] + Gly-Phe [cytosol] + Phosphate [cytosol]. Gly-Phe ABC transporters, no gene assigned.
- ATP [cytosol] + Gly-Tyr [extracellular space] + H2O [cytosol] => ADP [cytosol] + Gly-Tyr [cytosol] + Phosphate [cytosol]. Gly-Try ABC transporters, no gene assigned.
- Hydrogen sulfide [cytosol] <=> Hydrogen sulfide [extracellular space]. H2s transport (diffusion), spontaneous (no gene).
- H+ [extracellular space] + L-Isoleucine [extracellular space] => H+ [cytosol] + L-Isoleucine [cytosol]. L isoleucine reversible transport via proton symport, no gene assigned.
- Potassium [extracellular space] <=> Potassium [cytosol]. Potassium transport via uniport (facilitated diffusion), encoded by NP_bin_56_GM000532 or (NP_bin_56_GM000531 and NP_bin_56_GM000532).
- ATP [cytosol] + H2O [cytosol] + Lysine-glutamine-glycine tripeptide [extracellular space] => ADP [cytosol] + H+ [cytosol] + Lysine-glutamine-glycine tripeptide [cytosol] + Phosphate [cytosol]. Tripeptide transport, no gene assigned.
- ATP [cytosol] + H2O [cytosol] + Maltohexaose [extracellular space] => ADP [cytosol] + H+ [cytosol] + Maltohexaose [cytosol] + Phosphate [cytosol]. Maltohexaose transport via ABC system, encoded by NP_bin_56_GM001147 and NP_bin_56_GM001855.
- ATP [cytosol] + H2O [cytosol] + Maltotriose [extracellular space] => ADP [cytosol] + H+ [cytosol] + Maltotriose [cytosol] + Phosphate [cytosol]. Maltotriose transport via ABC system (EC 3.6.3), encoded by NP_bin_56_GM001147 and NP_bin_56_GM001855.
- ATP [cytosol] + H2O [cytosol] + Maltose [extracellular space] => ADP [cytosol] + H+ [cytosol] + Maltose [cytosol] + Phosphate [cytosol]. Maltose transport via ABC system (EC 3.6.3.19), encoded by NP_bin_56_GM000077 or NP_bin_56_GM001147 or NP_bin_56_GM001855 or (NP_bin_56_GM001147 and NP_bin_56_GM001855) or (NP_bin_56_GM000053 and NP_bin_56_GM000995 and NP_bin_56_GM001148).
- H+ [extracellular space] + D-Mannose 1-phosphate [extracellular space] <=> H+ [cytosol] + D-Mannose 1-phosphate [cytosol]. MAN1P transport inout via proton symport, no gene assigned.
- ATP [cytosol] + H2O [cytosol] + Mannotetraose [extracellular space] => ADP [cytosol] + H+ [cytosol] + Mannotetraose [cytosol] + Phosphate [cytosol]. Mannotetraose transport via ABC transporter, no gene assigned.
- ATP [cytosol] + H2O [cytosol] + D-Methionine [extracellular space] => ADP [cytosol] + H+ [cytosol] + D-Methionine [cytosol] + Phosphate [cytosol]. D-methionine transport via ABC system, encoded by NP_bin_56_GM000241.
- ATP [cytosol] + H2O [cytosol] + L-Methionine [extracellular space] => ADP [cytosol] + H+ [cytosol] + L-Methionine [cytosol] + Phosphate [cytosol]. L-methionine transport via ABC system, encoded by NP_bin_56_GM000241.
- Magnesium [cytosol] <=> Magnesium [extracellular space]. Magnesium transport in/out via permease (no H+), encoded by NP_bin_56_GM001158.
- ATP [cytosol] + H2O [cytosol] + Manganese [extracellular space] => ADP [cytosol] + H+ [cytosol] + Manganese [cytosol] + Phosphate [cytosol]. Manganese transport via ABC system (EC 3.6.3.35), encoded by NP_bin_56_GM000025 or NP_bin_56_GM000898 or (NP_bin_56_GM000897 and NP_bin_56_GM000898 and NP_bin_56_GM000899).
- H+ [extracellular space] + Manganese [extracellular space] => H+ [cytosol] + Manganese [cytosol]. Manganese transport in via proton symport, encoded by NP_bin_56_GM001800.
- ATP [cytosol] + H2O [cytosol] + Nickel [extracellular space] => ADP [cytosol] + H+ [cytosol] + Nickel [cytosol] + Phosphate [cytosol]. Nickel transport via ABC system (EC 3.6.3.24), encoded by NP_bin_56_GM000241.
- H+ [periplasm] + Octadecanoate (n-C18:0) [periplasm] => H+ [cytosol] + Octadecanoate (n-C18:0) [cytosol]. Octadecanoate transport via proton symport, no gene assigned.
- Oxalate [extracellular space] <=> Oxalate [cytosol]. OXAt_1, no gene assigned.
- Propanoyl phosphate [extracellular space] <=> Propanoyl phosphate [cytosol]. Propanoyl phosphate transport (transport mechanism unknown - evidence from biolog data), no gene assigned.
- ATP [cytosol] + H2O [cytosol] + Proline-histidine-glutamine tripeptide [extracellular space] => ADP [cytosol] + H+ [cytosol] + Phosphate [cytosol] + Proline-histidine-glutamine tripeptide [cytosol]. Tripeptide Opp3 transport, no gene assigned.
- ATP [cytosol] + H2O [cytosol] + Serine-glutamine-glycine tripeptide [extracellular space] => ADP [cytosol] + H+ [cytosol] + Phosphate [cytosol] + Serine-glutamine-glycine tripeptide [cytosol]. Tripeptide transport, no gene assigned.
- Sulfur [extracellular space] <=> Sulfur [cytosol]. Sulfur diffusion, spontaneous (no gene).
- ATP [cytosol] + H2O [cytosol] + Taurine [extracellular space] => ADP [cytosol] + H+ [cytosol] + Phosphate [cytosol] + Taurine [cytosol]. Taurine transport via ABC system (EC 3.6.3.36), encoded by NP_bin_56_GM001885.
- H+ [extracellular space] + Thiosulfate [extracellular space] => H+ [cytosol] + Thiosulfate [cytosol]. Thiosulfate permease, no gene assigned.
- H+ [periplasm] + Tetradecanoate (n-C14:0) [periplasm] => H+ [cytosol] + Tetradecanoate (n-C14:0) [cytosol]. Tetradecanoate transport via proton symport, no gene assigned.
- ATP [cytosol] + H2O [cytosol] + L-Valine [extracellular space] => ADP [cytosol] + H+ [cytosol] + Phosphate [cytosol] + L-Valine [cytosol]. L-valine transport via ABC system, no gene assigned.
- ATP [cytosol] + H2O [cytosol] + D-Xylose [extracellular space] => ADP [cytosol] + H+ [cytosol] + Phosphate [cytosol] + D-Xylose [cytosol]. D-xylose transport via ABC system, encoded by NP_bin_56_GM000399 and NP_bin_56_GM001637.
- ATP [cytosol] + H2O [cytosol] + Zinc [extracellular space] => ADP [cytosol] + H+ [cytosol] + Phosphate [cytosol] + Zinc [cytosol]. Zinc transport via ABC system (EC 3.6.3.5), encoded by NP_bin_56_GM000898 or NP_bin_56_GM000899 or (NP_bin_56_GM000897 and NP_bin_56_GM000898 and NP_bin_56_GM000899).
- Diphosphate [extracellular space] + H+ [extracellular space] => Diphosphate [cytosol] + H+ [cytosol]. ADD_xyl, no gene assigned.
- Phosphate [extracellular space] <=> Phosphate [cytosol]. PIexchange, no gene assigned.
- R Acetoin [extracellular space] + ATP [cytosol] + H2O [cytosol] => R Acetoin [cytosol] + ADP [cytosol] + H+ [cytosol] + Phosphate [cytosol]. Acetoin transport via ABC system, encoded by NP_bin_56_GM000241 or NP_bin_56_GM000665.
- R Acetoin [cytosol] + ATP [cytosol] + H2O [cytosol] => R Acetoin [extracellular space] + ADP [cytosol] + H+ [cytosol] + Phosphate [cytosol]. Acetoin efflux  via ABC system, encoded by NP_bin_56_GM000241.
- ATP [cytosol] + Copper [extracellular space] + H2O [cytosol] => ADP [cytosol] + Copper [cytosol] + H+ [cytosol] + Phosphate [cytosol]. Copper transport via ABC system (EC 3.6.3.4), encoded by NP_bin_56_GM001005 or NP_bin_56_GM001341.
- ATP [cytosol] + Copper [cytosol] + H2O [cytosol] => ADP [cytosol] + Copper [extracellular space] + H+ [cytosol] + Phosphate [cytosol]. Copper export via ATPase (EC 3.6.3.4), encoded by NP_bin_56_GM001005 or NP_bin_56_GM001341.
- ATP [cytosol] + H2O [cytosol] + Molybdate [extracellular space] => ADP [cytosol] + H+ [cytosol] + Molybdate [cytosol] + Phosphate [cytosol]. Molybdate transport via ABC system (EC 3.6.3.29), encoded by NP_bin_56_GM001383.
- ATP [cytosol] + H2O [cytosol] + Molybdate [cytosol] => ADP [cytosol] + H+ [cytosol] + Molybdate [extracellular space] + Phosphate [cytosol]. T06232b (EC 3.6.3.29), encoded by NP_bin_56_GM001383.
- ATP [cytosol] + H2O [cytosol] + D-Ribose [extracellular space] => ADP [cytosol] + H+ [cytosol] + Phosphate [cytosol] + D-Ribose [cytosol]. D-ribose transport via ABC system (EC 3.6.3.17), encoded by NP_bin_56_GM000077 or NP_bin_56_GM000687 or NP_bin_56_GM000688 or (NP_bin_56_GM000687 and NP_bin_56_GM001497) or (NP_bin_56_GM001147 and NP_bin_56_GM001855) or (NP_bin_56_GM000053 and NP_bin_56_GM000995 and NP_bin_56_GM001148).
- ATP [cytosol] + H2O [cytosol] + D-Ribose [cytosol] => ADP [cytosol] + H+ [cytosol] + Phosphate [cytosol] + D-Ribose [extracellular space]. D ribose transport out via ABC system, encoded by NP_bin_56_GM000687 and NP_bin_56_GM001497.